# Microbial metabolism in diverse environments - Microcystis sp. BLCC-F210
KEGG pathway mibl01120
Organism: Microcystis sp. BLCC-F210 (Prokaryotes > Bacteria > Cyanobacteriota > Microcystis)
Projected from a reference pathway through KEGG orthologs, so not all of it need apply to this organism.
Only part of this genome's gene assignments is listed here.
Class: Pathway map

Pentose phosphate pathway, oxidative phase, glucose-6P => ribulose-5P (module M00006, complete in this genome)
1) beta-D-Glucose 6-phosphate <=> D-Glucono-1,5-lactone 6-phosphate. beta-D-Glucose 6-phosphate + NADP+ <=> D-Glucono-1,5-lactone 6-phosphate + NADPH + H+ (R02736, EC 1.1.1.363, 1.1.1.49). Catalysed by glucose-6-phosphate 1-dehydrogenase: zwf (ACE3JL_00915). Alternatively: beta-D-Glucose 6-phosphate + NAD+ <=> D-Glucono-1,5-lactone 6-phosphate + NADH + H+ (R10907, EC 1.1.1.363). Catalysed by glucose-6-phosphate 1-dehydrogenase: zwf.
2) D-Glucono-1,5-lactone 6-phosphate <=> 6-Phospho-D-gluconate. D-Glucono-1,5-lactone 6-phosphate + H2O <=> 6-Phospho-D-gluconate (R02035, EC 3.1.1.31). Catalysed by 6-phosphogluconolactonase: pgl (ACE3JL_01385).
3) 6-Phospho-D-gluconate <=> D-Ribulose 5-phosphate. 6-Phospho-D-gluconate + NADP+ <=> D-Ribulose 5-phosphate + CO2 + NADPH + H+ (R01528, EC 1.1.1.44). Catalysed by 6-phosphogluconate dehydrogenase: gnd (ACE3JL_05115). Alternatively: 6-Phospho-D-gluconate + NAD+ <=> D-Ribulose 5-phosphate + CO2 + NADH + H+ (R10221, EC 1.1.1.343). Catalysed by 6-phosphogluconate dehydrogenase: gnd.

Pentose phosphate pathway, non-oxidative phase, fructose-6P => ribose-5P (module M00007, complete in this genome)
1) D-Fructose 6-phosphate + D-Glyceraldehyde 3-phosphate <=> D-Erythrose 4-phosphate + D-Xylulose 5-phosphate (R01067, EC 2.2.1.1). Catalysed by transketolase: ACE3JL_21885.
2) D-Erythrose 4-phosphate + D-Fructose 6-phosphate <=> Sedoheptulose 7-phosphate + D-Glyceraldehyde 3-phosphate. Reaction R08575.
3) Sedoheptulose 7-phosphate + D-Glyceraldehyde 3-phosphate <=> D-Ribose 5-phosphate + D-Xylulose 5-phosphate (R01641, EC 2.2.1.1). Catalysed by transketolase: ACE3JL_21885.
4) D-Xylulose 5-phosphate <=> D-Ribulose 5-phosphate. D-Ribulose 5-phosphate <=> D-Xylulose 5-phosphate (R01529, EC 5.1.3.1). Catalysed by ribulose-phosphate 3-epimerase: rpe (ACE3JL_03020).
5) D-Ribulose 5-phosphate <=> D-Ribose 5-phosphate. D-Ribose 5-phosphate <=> D-Ribulose 5-phosphate (R01056, EC 5.3.1.6). Catalysed by ribose 5-phosphate isomerase A: rpiA (ACE3JL_10320).

Assimilatory sulfate reduction, sulfate => H2S (module M00176, complete in this genome)
1) Sulfate <=> Adenylyl sulfate. ATP + Sulfate <=> Diphosphate + Adenylyl sulfate (R00529, EC 2.7.7.4). Catalysed by sulfate adenylyltransferase: sat (ACE3JL_06260).
2) Adenylyl sulfate <=> 3'-Phosphoadenylyl sulfate. ATP + Adenylyl sulfate <=> ADP + 3'-Phosphoadenylyl sulfate (R00509, EC 2.7.1.25). Catalysed by adenylylsulfate kinase: cysC (ACE3JL_03695).
3) 3'-Phosphoadenylyl sulfate <=> Sulfite. Thioredoxin + 3'-Phosphoadenylyl sulfate <=> Thioredoxin disulfide + Sulfite + Adenosine 3',5'-bisphosphate (R02021, EC 1.8.4.8). Catalysed by phosphoadenosine phosphosulfate reductase: cysH (ACE3JL_13935).
4) Sulfite <=> Hydrogen sulfide. Hydrogen sulfide + 6 Oxidized ferredoxin + 3 H2O <=> Sulfite + 6 Reduced ferredoxin + 6 H+ (R00859, EC 1.8.7.1). Catalysed by sulfite reductase (ferredoxin): sir (ACE3JL_06290).

CAM (Crassulacean acid metabolism), dark (module M00168, complete in this genome)
1) Phosphoenolpyruvate + CO2 <=> Oxaloacetate. Orthophosphate + Oxaloacetate <=> H2O + Phosphoenolpyruvate + CO2 (R00345, EC 4.1.1.31). Catalysed by phosphoenolpyruvate carboxylase: ppc (ACE3JL_10545).
2) Oxaloacetate <=> (S)-Malate. (S)-Malate + NAD+ <=> Oxaloacetate + NADH + H+ (R00342, EC 1.1.1.37). Catalysed by malate dehydrogenase: mdh (ACE3JL_02715).

Reductive pentose phosphate cycle (Calvin cycle) (module M00165, partly present)
1) CO2 + D-Ribulose 1,5-bisphosphate <=> 3-Phospho-D-glycerate. D-Ribulose 1,5-bisphosphate + CO2 + H2O <=> 2 3-Phospho-D-glycerate (R00024, EC 4.1.1.39). Catalysed by ribulose-bisphosphate carboxylase small chain: ACE3JL_02565.
2) 3-Phospho-D-glycerate <=> 3-Phospho-D-glyceroyl phosphate. ATP + 3-Phospho-D-glycerate <=> ADP + 3-Phospho-D-glyceroyl phosphate (R01512, EC 2.7.2.3). Catalysed by phosphoglycerate kinase: pgk (ACE3JL_00930).
3) 3-Phospho-D-glyceroyl phosphate <=> D-Glyceraldehyde 3-phosphate. D-Glyceraldehyde 3-phosphate + Orthophosphate + NAD+ <=> 3-Phospho-D-glyceroyl phosphate + NADH + H+ (R01061, EC 1.2.1.12). Catalysed by glyceraldehyde 3-phosphate dehydrogenase (phosphorylating): gap (ACE3JL_20235).
4) D-Glyceraldehyde 3-phosphate <=> Glycerone phosphate (R01015, EC 5.3.1.1). Catalysed by triosephosphate isomerase (TIM): tpiA (ACE3JL_01360).
5) D-Glyceraldehyde 3-phosphate + Glycerone phosphate <=> D-Fructose 1,6-bisphosphate. D-Fructose 1,6-bisphosphate <=> Glycerone phosphate + D-Glyceraldehyde 3-phosphate (R01068, EC 4.1.2.13). Catalysed by fructose-bisphosphate aldolase, class II: fba (ACE3JL_14060).
6) D-Fructose 1,6-bisphosphate <=> D-Fructose 6-phosphate. D-Fructose 1,6-bisphosphate + H2O <=> D-Fructose 6-phosphate + Orthophosphate (R00762, EC 3.1.3.11). Catalysed by fructose-1,6-bisphosphatase I: fbp (ACE3JL_04205); fructose-1,6-bisphosphatase II / sedoheptulose-1,7-bisphosphatase: glpX (ACE3JL_14290).
7) D-Fructose 6-phosphate + D-Glyceraldehyde 3-phosphate <=> D-Erythrose 4-phosphate + D-Xylulose 5-phosphate. Reaction R01067 (ACE3JL_21885), as in step 1 of module M00007.
8) D-Erythrose 4-phosphate + Glycerone phosphate <=> Sedoheptulose 1,7-bisphosphate. Sedoheptulose 1,7-bisphosphate <=> Glycerone phosphate + D-Erythrose 4-phosphate (R01829, EC 4.1.2.13). Catalysed by fructose-bisphosphate aldolase, class II: fba.
9) From the product of step 7: D-Erythrose 4-phosphate + D-Fructose 6-phosphate <=> Sedoheptulose 7-phosphate + D-Glyceraldehyde 3-phosphate. Reaction R08575.
10) From the product of step 8: Sedoheptulose 1,7-bisphosphate <=> Sedoheptulose 7-phosphate. Sedoheptulose 1,7-bisphosphate + H2O <=> Sedoheptulose 7-phosphate + Orthophosphate (R01845, EC 3.1.3.11, 3.1.3.37). Catalysed by fructose-1,6-bisphosphatase II / sedoheptulose-1,7-bisphosphatase: glpX.
11) Sedoheptulose 7-phosphate + D-Glyceraldehyde 3-phosphate <=> D-Ribose 5-phosphate + D-Xylulose 5-phosphate. Reaction R01641 (ACE3JL_21885), as in step 3 of module M00007.
12) D-Ribose 5-phosphate <=> D-Ribulose 5-phosphate. Reaction R01056 (rpiA), as in step 5 of module M00007.
13) From the product of step 11: D-Xylulose 5-phosphate <=> D-Ribulose 5-phosphate. Reaction R01529 (rpe), as in step 4 of module M00007.
14) D-Ribulose 5-phosphate <=> D-Ribulose 1,5-bisphosphate. Reaction R01523.

Further reactions
Acetyl-CoA <=> Malonyl-CoA. ATP + Acetyl-CoA + HCO3- <=> ADP + Orthophosphate + Malonyl-CoA (R00742, EC 6.4.1.2). Catalysed by acetyl-CoA carboxylase, biotin carboxylase subunit: accC (ACE3JL_11810); acetyl-CoA carboxylase carboxyl transferase subunit beta: accD (ACE3JL_18505); acetyl-CoA carboxylase biotin carboxyl carrier protein: accB (ACE3JL_16965).
Fumarate <=> (S)-Malate. (S)-Malate <=> Fumarate + H2O (R01082, EC 4.2.1.2). Catalysed by fumarate hydratase, class II: fumC (ACE3JL_03905).
Acetoacetyl-CoA <=> Acetyl-CoA. 2 Acetyl-CoA <=> CoA + Acetoacetyl-CoA (R00238, EC 2.3.1.9). Catalysed by acetyl-CoA C-acetyltransferase: phaA (ACE3JL_05575).
Acetaldehyde <=> Acetyl-CoA. Acetaldehyde + CoA + NAD+ <=> Acetyl-CoA + NADH + H+ (R00228, EC 1.2.1.10). Catalysed by acetaldehyde dehydrogenase / alcohol dehydrogenase: adhE (ACE3JL_19890).
Acetyl-CoA <=> Pyruvate. 2 Reduced ferredoxin + Acetyl-CoA + CO2 + 2 H+ <=> 2 Oxidized ferredoxin + Pyruvate + CoA (R01196, EC 1.2.7.1). Catalysed by pyruvate-ferredoxin/flavodoxin oxidoreductase: nifJ (ACE3JL_03165).
Acetyl-CoA <=> Pyruvate. Pyruvate + CoA + Oxidized flavodoxin <=> Acetyl-CoA + CO2 + Reduced flavodoxin (R10866, EC 1.2.8.1). Catalysed by pyruvate-ferredoxin/flavodoxin oxidoreductase: nifJ.
Isocitrate <=> cis-Aconitate. Isocitrate <=> cis-Aconitate + H2O (R01900, EC 4.2.1.3). Catalysed by aconitate hydratase 2 / 2-methylisocitrate dehydratase: acnB (ACE3JL_12190).
cis-Aconitate <=> Citrate. Citrate <=> cis-Aconitate + H2O (R01325, EC 4.2.1.3). Catalysed by aconitate hydratase 2 / 2-methylisocitrate dehydratase: acnB.
Oxaloacetate + Acetyl-CoA <=> Citrate. Citrate + CoA <=> Acetyl-CoA + H2O + Oxaloacetate (R00351, EC 2.3.3.5). Catalysed by 2-methylcitrate synthase: ACE3JL_17310.
2-Oxoglutarate <=> L-Glutamate. L-Glutamate + NADP+ + H2O <=> 2-Oxoglutarate + Ammonia + NADPH + H+ (R00248, EC 1.4.1.13). Catalysed by glutamate synthase (NADPH) small chain: ACE3JL_01900.
Glycine <=> L-Serine. 5,10-Methylenetetrahydrofolate + Glycine + H2O <=> Tetrahydrofolate + L-Serine (R00945, EC 2.1.2.1). Catalysed by glycine hydroxymethyltransferase: glyA (ACE3JL_09495).
2-Phospho-D-glycerate <=> Phosphoenolpyruvate. 2-Phospho-D-glycerate <=> Phosphoenolpyruvate + H2O (R00658, EC 4.2.1.11). Catalysed by enolase 1/2/3: eno (ACE3JL_02805).
Acetyl phosphate <=> Acetyl-CoA. Acetyl-CoA + Orthophosphate <=> CoA + Acetyl phosphate (R00230, EC 2.3.1.8). Catalysed by phosphate acetyltransferase: pta (ACE3JL_06005).
Acetate <=> Acetyl-CoA. ATP + Acetate + CoA <=> AMP + Diphosphate + Acetyl-CoA (R00235, EC 6.2.1.1). Catalysed by acetyl-CoA synthetase: acs (ACE3JL_13955).
10-Formyltetrahydrofolate <=> 5,10-Methenyltetrahydrofolate. 5,10-Methenyltetrahydrofolate + H2O <=> 10-Formyltetrahydrofolate + H+ (R01655, EC 3.5.4.9). Catalysed by methylenetetrahydrofolate dehydrogenase (NADP+) / methenyltetrahydrofolate cyclohydrolase: folD (ACE3JL_06610).
5,10-Methenyltetrahydrofolate <=> 5,10-Methylenetetrahydrofolate. 5,10-Methylenetetrahydrofolate + NADP+ <=> 5,10-Methenyltetrahydrofolate + NADPH (R01220, EC 1.5.1.5). Catalysed by methylenetetrahydrofolate dehydrogenase (NADP+) / methenyltetrahydrofolate cyclohydrolase: folD.
5-Amino-6-(1-D-ribitylamino)uracil <=> 5-Amino-5-(4-hydroxybenzyl)-6-(D-ribitylimino)-5,6-dihydrouracil. 5-Amino-6-(1-D-ribitylamino)uracil + L-Tyrosine + S-Adenosyl-L-methionine <=> 5-Amino-5-(4-hydroxybenzyl)-6-(D-ribitylimino)-5,6-dihydrouracil + Iminoglycine + L-Methionine + 5'-Deoxyadenosine (R12161, EC 2.5.1.147). Catalysed by 5-amino-6-(D-ribitylamino)uracil---L-tyrosine 4-hydroxyphenyl transferase: cofH (ACE3JL_20870).
(2R)-3-Sulfolactate <=> 3-Sulfopyruvate. (2R)-3-Sulfolactate + NAD+ <=> 3-Sulfopyruvate + NADH + H+ (R07136, EC 1.1.1.37). Catalysed by malate dehydrogenase: mdh.
D-Fructose 6-phosphate <=> D-Fructose 1,6-bisphosphate. ATP + D-Fructose 6-phosphate <=> ADP + D-Fructose 1,6-bisphosphate (R00756, EC 2.7.1.11). Catalysed by ATP-dependent phosphofructokinase / diphosphate-dependent phosphofructokinase: ACE3JL_03155.
(S)-Malate <=> Pyruvate + CO2. (S)-Malate + NADP+ <=> Pyruvate + CO2 + NADPH + H+ (R00216, EC 1.1.1.40). Catalysed by malate dehydrogenase (oxaloacetate-decarboxylating)(NADP+): ACE3JL_15855.
(Z)-But-2-ene-1,2,3-tricarboxylate <=> (2S,3R)-3-Hydroxybutane-1,2,3-tricarboxylate. (2S,3R)-3-Hydroxybutane-1,2,3-tricarboxylate <=> (Z)-But-2-ene-1,2,3-tricarboxylate + H2O (R04425, EC 4.2.1.99). Catalysed by aconitate hydratase 2 / 2-methylisocitrate dehydratase: acnB.
Glycolate <=> Glyoxylate. Glycolate + Oxygen <=> Glyoxylate + Hydrogen peroxide (R00475, EC 1.1.3.15). Catalysed by glycolate dehydrogenase FAD-linked subunit: glcD (ACE3JL_09405).
Glycolate <=> Glyoxylate. Glycolate + Acceptor <=> Glyoxylate + Reduced acceptor (R00476, EC 1.1.99.14). Catalysed by glycolate dehydrogenase FAD-linked subunit: glcD.
Pyruvate <=> Phosphoenolpyruvate. ATP + Pyruvate <=> ADP + Phosphoenolpyruvate (R00200, EC 2.7.1.40). Catalysed by pyruvate kinase: ACE3JL_10470.
Pyruvate <=> Acetyl-CoA. Pyruvate + CoA + NAD+ <=> Acetyl-CoA + CO2 + NADH + H+ (R00209, EC 1.2.1.104). Catalysed by pyruvate dehydrogenase E1 component subunit alpha: pdhA (ACE3JL_04570); dihydrolipoyl dehydrogenase: lpdA (ACE3JL_11720); pyruvate dehydrogenase E2 component (dihydrolipoyllysine-residue acetyltransferase): ACE3JL_13575.
L-Glutamate <=> L-Glutamine. 2 L-Glutamate + 2 Oxidized ferredoxin <=> L-Glutamine + 2-Oxoglutarate + 2 Reduced ferredoxin + 2 H+ (R00021, EC 1.4.7.1). Catalysed by glutamate synthase (ferredoxin): gltB (ACE3JL_14145), gltB (ACE3JL_15385).
L-Glutamate <=> L-Glutamine. 2 L-Glutamate + NADP+ <=> L-Glutamine + 2-Oxoglutarate + NADPH + H+ (R00114, EC 1.4.1.13). Catalysed by glutamate synthase (NADPH) small chain: ACE3JL_01900.
2-Oxoglutarate <=> Succinyl-CoA. 2-Oxoglutarate + CoA + NAD+ <=> Succinyl-CoA + CO2 + NADH + H+ (R08549, EC 1.2.1.105). Catalysed by dihydrolipoyl dehydrogenase: lpdA.
L-Glutamate <=> L-Glutamyl-tRNA(Glu). tRNA(Glu) + L-Glutamate + ATP <=> L-Glutamyl-tRNA(Glu) + Diphosphate + AMP (R05578, EC 6.1.1.17). Catalysed by glutamyl-tRNA synthetase: gltX (ACE3JL_04970).
5-Aminolevulinate <=> Porphobilinogen. 2 5-Aminolevulinate <=> Porphobilinogen + 2 H2O (R00036, EC 4.2.1.24). Catalysed by porphobilinogen synthase: hemB (ACE3JL_06990), hemB (ACE3JL_16395).
Porphobilinogen <=> Hydroxymethylbilane. 4 Porphobilinogen + H2O <=> Hydroxymethylbilane + 4 Ammonia (R00084, EC 2.5.1.61). Catalysed by hydroxymethylbilane synthase: hemC (ACE3JL_06165).
Hydroxymethylbilane <=> Uroporphyrinogen III. Hydroxymethylbilane <=> Uroporphyrinogen III + H2O (R03165, EC 4.2.1.75). Catalysed by uroporphyrinogen III methyltransferase / synthase: cobA (ACE3JL_18205).
Uroporphyrinogen III <=> Precorrin 2. 2 S-Adenosyl-L-methionine + Uroporphyrinogen III <=> 2 S-Adenosyl-L-homocysteine + Precorrin 2 (R03194, EC 2.1.1.107). Catalysed by uroporphyrin-III C-methyltransferase: cobA (ACE3JL_12930); uroporphyrinogen III methyltransferase / synthase: cobA.
3-Phospho-D-glycerate <=> 3-Phosphonooxypyruvate. 3-Phospho-D-glycerate + NAD+ <=> 3-Phosphonooxypyruvate + NADH + H+ (R01513, EC 1.1.1.95). Catalysed by D-3-phosphoglycerate dehydrogenase / 2-oxoglutarate reductase: serA (ACE3JL_17190).
D-Fructose 6-phosphate <=> D-Fructose 1,6-bisphosphate. Diphosphate + D-Fructose 6-phosphate <=> Orthophosphate + D-Fructose 1,6-bisphosphate (R00764, EC 2.7.1.90). Catalysed by ATP-dependent phosphofructokinase / diphosphate-dependent phosphofructokinase: ACE3JL_03155.
L-Serine <=> O-Acetyl-L-serine. L-Serine + Acetyl-CoA <=> O-Acetyl-L-serine + CoA (R00586, EC 2.3.1.30). Catalysed by serine O-acetyltransferase: cysE (ACE3JL_23420).
Hydrogen sulfide + O-Acetyl-L-serine <=> Acetate + L-Cysteine. O-Acetyl-L-serine + Hydrogen sulfide <=> L-Cysteine + Acetate (R00897, EC 2.5.1.47). Catalysed by cysteine synthase: cysK (ACE3JL_14715).
L-Serine <=> 5,10-Methylenetetrahydromethanopterin. L-Serine + 5,6,7,8-Tetrahydromethanopterin <=> 5,10-Methylenetetrahydromethanopterin + Glycine + H2O (R09099, EC 2.1.2.1). Catalysed by glycine hydroxymethyltransferase: glyA.
2-Phospho-D-glycerate <=> 3-Phospho-D-glycerate (R01518, EC 5.4.2.12). Catalysed by 2,3-bisphosphoglycerate-independent phosphoglycerate mutase: gpmI (ACE3JL_08050).
L-Aspartate 4-semialdehyde <=> (2S,4S)-4-Hydroxy-2,3,4,5-tetrahydrodipicolinate. L-Aspartate 4-semialdehyde + Pyruvate <=> (2S,4S)-4-Hydroxy-2,3,4,5-tetrahydrodipicolinate + H2O (R10147, EC 4.3.3.7). Catalysed by 4-hydroxy-tetrahydrodipicolinate synthase: dapA (ACE3JL_15550).
Urea <=> HCO3- + Ammonia. Urea + 2 H2O <=> HCO3- + 2 Ammonia (R13420, EC 3.5.1.5). Catalysed by urease subunit alpha: ureC (ACE3JL_12165); urease subunit beta: ureB (ACE3JL_20725); urease subunit gamma: ureA (ACE3JL_20730).
Acrylic acid <=> Acrylamide. Acrylic acid + Ammonia <=> Acrylamide + H2O (R05551, EC 3.5.1.4). Catalysed by amidase: ACE3JL_05785.
Ethanol <=> Acetaldehyde. Ethanol + NAD+ <=> Acetaldehyde + NADH + H+ (R00754, EC 1.1.1.1). Catalysed by acetaldehyde dehydrogenase / alcohol dehydrogenase: adhE.
D-Fructose 1-phosphate <=> Glycerone phosphate. D-Fructose 1-phosphate <=> Glycerone phosphate + D-Glyceraldehyde (R02568, EC 4.1.2.13). Catalysed by fructose-bisphosphate aldolase, class II: fba.
beta-D-Glucose <=> beta-D-Glucose 6-phosphate. ATP + beta-D-Glucose <=> ADP + beta-D-Glucose 6-phosphate (R01600, EC 2.7.1.2). Catalysed by glucokinase: ACE3JL_00250.
alpha-D-Glucose <=> alpha-D-Glucose 6-phosphate. ATP + alpha-D-Glucose <=> ADP + alpha-D-Glucose 6-phosphate (R01786, EC 2.7.1.2). Catalysed by glucokinase: ACE3JL_00250.
Butanal <=> Butanoyl-CoA. Butanal + CoA + NAD+ <=> Butanoyl-CoA + NADH + H+ (R01172, EC 1.2.1.10). Catalysed by acetaldehyde dehydrogenase / alcohol dehydrogenase: adhE.
Pyridoxamine <=> Pyridoxal. Pyridoxamine + H2O + Oxygen <=> Pyridoxal + Ammonia + Hydrogen peroxide (R01710, EC 1.4.3.5). Catalysed by pyridoxamine 5'-phosphate oxidase: pdxH (ACE3JL_14355).
Pyridoxine <=> Pyridoxal. Pyridoxine + Oxygen <=> Pyridoxal + Hydrogen peroxide (R01711, EC 1.4.3.5). Catalysed by pyridoxamine 5'-phosphate oxidase: pdxH.
L-Homoserine <=> O-Phospho-L-homoserine. ATP + L-Homoserine <=> ADP + O-Phospho-L-homoserine (R01771, EC 2.7.1.39). Catalysed by homoserine kinase: thrB (ACE3JL_08805).
O-Phospho-L-homoserine <=> L-Threonine. O-Phospho-L-homoserine + H2O <=> L-Threonine + Orthophosphate (R01466, EC 4.2.3.1). Catalysed by threonine synthase: thrC (ACE3JL_13980), thrC (ACE3JL_14425).
LL-2,6-Diaminoheptanedioate <=> meso-2,6-Diaminoheptanedioate (R02735, EC 5.1.1.7). Catalysed by diaminopimelate epimerase: dapF (ACE3JL_14005).
2,3,4,5-Tetrahydrodipicolinate <=> (2S,4S)-4-Hydroxy-2,3,4,5-tetrahydrodipicolinate. 2,3,4,5-Tetrahydrodipicolinate + NAD+ + H2O <=> (2S,4S)-4-Hydroxy-2,3,4,5-tetrahydrodipicolinate + NADH + H+ (R04198, EC 1.17.1.8). Catalysed by 4-hydroxy-tetrahydrodipicolinate reductase: dapB (ACE3JL_10310).
2,3,4,5-Tetrahydrodipicolinate <=> (2S,4S)-4-Hydroxy-2,3,4,5-tetrahydrodipicolinate. 2,3,4,5-Tetrahydrodipicolinate + NADP+ + H2O <=> (2S,4S)-4-Hydroxy-2,3,4,5-tetrahydrodipicolinate + NADPH + H+ (R04199, EC 1.17.1.8). Catalysed by 4-hydroxy-tetrahydrodipicolinate reductase: dapB.
trans-3-Chloro-2-propene-1-ol <=> trans-3-Chloroallyl aldehyde. trans-3-Chloro-2-propene-1-ol + NAD+ <=> trans-3-Chloroallyl aldehyde + NADH + H+ (R05233, EC 1.1.1.1). Catalysed by acetaldehyde dehydrogenase / alcohol dehydrogenase: adhE.
cis-3-Chloro-2-propene-1-ol <=> cis-3-Chloroallyl aldehyde. cis-3-Chloro-2-propene-1-ol + NAD+ <=> cis-3-Chloroallyl aldehyde + NADH + H+ (R05234, EC 1.1.1.1). Catalysed by acetaldehyde dehydrogenase / alcohol dehydrogenase: adhE.
1-Hydroxymethylnaphthalene <=> 1-Naphthaldehyde. 1-Hydroxymethylnaphthalene + NAD+ <=> 1-Naphthaldehyde + NADH + H+ (R06917, EC 1.1.1.1). Catalysed by acetaldehyde dehydrogenase / alcohol dehydrogenase: adhE.
(2-Naphthyl)methanol <=> 2-Naphthaldehyde. (2-Naphthyl)methanol + NAD+ <=> 2-Naphthaldehyde + NADH + H+ (R06927, EC 1.1.1.1). Catalysed by acetaldehyde dehydrogenase / alcohol dehydrogenase: adhE.
2-Phenylacetamide <=> Phenylacetic acid. 2-Phenylacetamide + H2O <=> Phenylacetic acid + Ammonia (R02540, EC 3.5.1.4). Catalysed by amidase: ACE3JL_05785.
Benzamide <=> Benzoate. Benzamide + H2O <=> Benzoate + Ammonia (R05590, EC 3.5.1.4). Catalysed by amidase: ACE3JL_05785.

Modules complete in this genome
Pentose phosphate pathway, oxidative phase, glucose-6P => ribulose-5P (M00006)
Pentose phosphate pathway, non-oxidative phase, fructose-6P => ribose-5P (M00007)
Assimilatory sulfate reduction, sulfate => H2S (M00176)
Phosphate acetyltransferase-acetate kinase pathway, acetyl-CoA => acetate (M00579)
CAM (Crassulacean acid metabolism), dark (M00168)
